Pathway: Lysine biosynthesis - Xylella fastidiosa Temecula1
KEGG pathway xft00300
Organism: Xylella fastidiosa Temecula1 (Prokaryotes > Bacteria > other Gammaproteobacteria > Xylella)
Derived from the reference map by orthology, which does not show that the pathway is active here.
Class: Metabolism > Amino acid metabolism

[Lysine biosynthesis, succinyl-DAP pathway, aspartate => lysine (module M00016, complete in this genome)]
1. L-Aspartate => 4-Phospho-L-aspartate. ATP + L-Aspartate <=> ADP + 4-Phospho-L-aspartate (R00480, EC 2.7.2.4). Catalysed by bifunctional aspartokinase / homoserine dehydrogenase 1: lysC (PD_1273); bifunctional diaminopimelate decarboxylase / aspartate kinase: lysC (PD_0408).
2. 4-Phospho-L-aspartate => L-Aspartate 4-semialdehyde. L-Aspartate 4-semialdehyde + Orthophosphate + NADP+ <=> 4-Phospho-L-aspartate + NADPH + H+ (R02291, EC 1.2.1.11). Catalysed by aspartate-semialdehyde dehydrogenase: asd (PD_0608).
3. L-Aspartate 4-semialdehyde => (2S,4S)-4-Hydroxy-2,3,4,5-tetrahydrodipicolinate. L-Aspartate 4-semialdehyde + Pyruvate <=> (2S,4S)-4-Hydroxy-2,3,4,5-tetrahydrodipicolinate + H2O (R10147, EC 4.3.3.7). Catalysed by 4-hydroxy-tetrahydrodipicolinate synthase: dapA (PD_1737).
4. (2S,4S)-4-Hydroxy-2,3,4,5-tetrahydrodipicolinate => 2,3,4,5-Tetrahydrodipicolinate. 2,3,4,5-Tetrahydrodipicolinate + NAD+ + H2O <=> (2S,4S)-4-Hydroxy-2,3,4,5-tetrahydrodipicolinate + NADH + H+ (R04198, EC 1.17.1.8). Catalysed by 4-hydroxy-tetrahydrodipicolinate reductase: dapB (PD_0397). Alternatively: 2,3,4,5-Tetrahydrodipicolinate + NADP+ + H2O <=> (2S,4S)-4-Hydroxy-2,3,4,5-tetrahydrodipicolinate + NADPH + H+ (R04199, EC 1.17.1.8). Catalysed by 4-hydroxy-tetrahydrodipicolinate reductase: dapB.
5. 2,3,4,5-Tetrahydrodipicolinate => N-Succinyl-2-L-amino-6-oxoheptanedioate. Succinyl-CoA + 2,3,4,5-Tetrahydrodipicolinate + H2O <=> CoA + N-Succinyl-2-L-amino-6-oxoheptanedioate (R04365, EC 2.3.1.117). Catalysed by 2,3,4,5-tetrahydropyridine-2,6-dicarboxylate N-succinyltransferase: dapD (PD_0086).
6. N-Succinyl-2-L-amino-6-oxoheptanedioate <=> N-Succinyl-LL-2,6-diaminoheptanedioate. N-Succinyl-LL-2,6-diaminoheptanedioate + 2-Oxoglutarate <=> N-Succinyl-2-L-amino-6-oxoheptanedioate + L-Glutamate (R04475, EC 2.6.1.17). Catalysed by acetylornithine/N-succinyldiaminopimelate aminotransferase: argD (PD_0654).
7. N-Succinyl-LL-2,6-diaminoheptanedioate => LL-2,6-Diaminoheptanedioate. N-Succinyl-LL-2,6-diaminoheptanedioate + H2O <=> Succinate + LL-2,6-Diaminoheptanedioate (R02734, EC 3.5.1.18). Catalysed by succinyl-diaminopimelate desuccinylase: dapE (PD_0088).
8. LL-2,6-Diaminoheptanedioate <=> meso-2,6-Diaminoheptanedioate (R02735, EC 5.1.1.7). Catalysed by diaminopimelate epimerase: dapF (PD_0698).
9. meso-2,6-Diaminoheptanedioate => L-Lysine. meso-2,6-Diaminoheptanedioate <=> L-Lysine + CO2 (R00451, EC 4.1.1.20). Catalysed by bifunctional diaminopimelate decarboxylase / aspartate kinase: lysC.

[Further reactions]
* meso-2,6-Diaminoheptanedioate => UDP-N-acetylmuramoyl-L-alanyl-gamma-D-glutamyl-meso-2,6-diaminopimelate. ATP + UDP-N-acetylmuramoyl-L-alanyl-D-glutamate + meso-2,6-Diaminoheptanedioate <=> ADP + Orthophosphate + UDP-N-acetylmuramoyl-L-alanyl-gamma-D-glutamyl-meso-2,6-diaminopimelate (R02788, EC 6.3.2.13). Catalysed by UDP-N-acetylmuramoyl-L-alanyl-D-glutamate--2,6-diaminopimelate ligase: murE (PD_1870).
* UDP-N-acetylmuramoyl-L-alanyl-gamma-D-glutamyl-meso-2,6-diaminopimelate => UDP-N-acetylmuramoyl-L-alanyl-D-glutamyl-6-carboxy-L-lysyl-D-alanyl-D-alanine. ATP + UDP-N-acetylmuramoyl-L-alanyl-gamma-D-glutamyl-meso-2,6-diaminopimelate + D-Alanyl-D-alanine <=> ADP + Orthophosphate + UDP-N-acetylmuramoyl-L-alanyl-D-glutamyl-6-carboxy-L-lysyl-D-alanyl-D-alanine (R04617, EC 6.3.2.10). Catalysed by UDP-N-acetylmuramoyl-tripeptide--D-alanyl-D-alanine ligase: murF (PD_1869).
* L-Homoserine <=> L-Aspartate 4-semialdehyde. L-Homoserine + NAD+ <=> L-Aspartate 4-semialdehyde + NADH + H+ (R01773, EC 1.1.1.3). Catalysed by bifunctional aspartokinase / homoserine dehydrogenase 1: lysC.
* L-Homoserine <=> L-Aspartate 4-semialdehyde. L-Homoserine + NADP+ <=> L-Aspartate 4-semialdehyde + NADPH + H+ (R01775, EC 1.1.1.3). Catalysed by bifunctional aspartokinase / homoserine dehydrogenase 1: lysC.

[Compounds on the reference map, across all species]
Acetyl-CoA; 2-Oxoglutarate; L-Lysine; L-Aspartate; L-Homoserine; 2-Oxoadipate; L-Aspartate 4-semialdehyde; N6-(L-1,3-Dicarboxypropyl)-L-lysine; LL-2,6-Diaminoheptanedioate; meso-2,6-Diaminoheptanedioate; L-2-Aminoadipate; (R)-2-Hydroxybutane-1,2,4-tricarboxylate; 4-Phospho-L-aspartate; L-2-Amino-6-oxoheptanedioate; 2,3,4,5-Tetrahydrodipicolinate; (Z)-But-1-ene-1,2,4-tricarboxylate; L-2-Aminoadipate 6-semialdehyde; N6-Acetyl-LL-2,6-diaminoheptanedioate; N-Succinyl-LL-2,6-diaminoheptanedioate; N-Succinyl-2-L-amino-6-oxoheptanedioate; UDP-N-acetylmuramoyl-L-alanyl-gamma-D-glutamyl-meso-2,6-diaminopimelate; UDP-N-acetylmuramoyl-L-alanyl-D-glutamyl-6-carboxy-L-lysyl-D-alanyl-D-alanine; alpha-Aminoadipoyl-S-acyl enzyme; N-Acetyl-L-2-amino-6-oxopimelate; L-2-Aminoadipate adenylate; Homoisocitrate; L-Pyrrolysine; LysW-gamma-L-alpha-aminoadipate; LysW-gamma-L-alpha-aminoadipyl 6-phosphate; LysW-gamma-L-alpha-aminoadipate 6-semialdehyde; LysW-gamma-L-lysine; (2S,4S)-4-Hydroxy-2,3,4,5-tetrahydrodipicolinate; (2R,3R)-3-Methylornithine; (2R,3R)-3-Methylornithinyl-N6-lysine; (2R,3R)-3-Methylglutamyl-5-semialdehyde-N6-lysine

[Modules complete in this genome]
* Lysine biosynthesis, succinyl-DAP pathway, aspartate => lysine (M00016)

[Related pathways]
* Glycolysis / Gluconeogenesis; Citrate cycle (TCA cycle); Alanine, aspartate and glutamate metabolism; Glycine, serine and threonine metabolism; Lysine degradation; Peptidoglycan biosynthesis; Pyruvate metabolism
